Pentose phosphate pathway in Sulfolobus islandicus (strain HVE10/4)
Subsystem of Path2Models BMID000000142058, a genome-scale metabolic model of Sulfolobus islandicus (strain HVE10/4). It holds 19 reactions and 15 genes.
The model assigns no subsystems; reactions are grouped by the KEGG pathway of their KEGG reaction, so a group may be only a fragment of its pathway. Arrows are two-way because the pipeline did not curate directions.

1. D-fructose-1,6-bisphosphate D-glyceraldehyde-3-phosphate-lyase (glycerone-phosphate-forming) (MNXR2184_i), EC 4.1.2.13
   D-fructofuranose 1,6-bisphosphate(4-) ⇌ D-glyceraldehyde 3-phosphate + glycerone phosphate  (intracellular)
   Genes: fbp [SiH_1791] or SIH_RS10930 [SiH_2084]
   KEGG R01068, R01070

2. Sedoheptulose-7-phosphate:D-glyceraldehyde-3-phosphate glycolaldehyde transferase (MNXR56324_i), EC 2.2.1.1
   sedoheptulose 7-phosphate(2-) + D-glyceraldehyde 3-phosphate ⇌ D-xylulose 5-phosphate(2-) + D-ribose 5-phosphate  (intracellular)
   Genes: SIH_RS09345 [SiH_1776] or SIH_RS09350 [SiH_1778]
   KEGG R01641

3. ATP:D-ribose-5-phosphate diphosphotransferase (MNXR55861_i), EC 2.7.6.1
   H(+) + AMP + 5-phosphoribosyl diphosphate ⇌ ATP + D-ribose 5-phosphate  (intracellular)
   Genes: prs [SiH_1136]
   KEGG R01049

4. ATP:D-ribose 5-phosphotransferase (MNXR57089_i), EC 2.7.1.15
   H(+) + ADP + D-ribose 5-phosphate ⇌ ATP + beta-D-ribose  (intracellular)
   Genes: SIH_RS01190 [SiH_0244] or rbsK [SiH_2059]
   KEGG R01051

5. D-ribose-5-phosphate aldose-ketose-isomerase (MNXR55894_i), EC 5.3.1.20, 5.3.1.6
   D-ribulose 5-phosphate(2-) ⇌ D-ribose 5-phosphate  (intracellular)
   Genes: rpiA [SiH_1189]
   KEGG R01056

6. D-Ribose 1,5-phosphomutase (MNXR55844_i), EC 5.4.2.2, 5.4.2.7
   alpha-D-ribose 1-phosphate(2-) ⇌ D-ribose 5-phosphate  (intracellular)
   Genes: glmM [SiH_1872]
   KEGG R01057

7. D-Fructose 6-phosphate:D-glyceraldehyde-3-phosphate glycolaldehyde transferase (MNXR35646_i), EC 2.2.1.1
   D-xylulose 5-phosphate(2-) + D-erythrose 4-phosphate(2-) ⇌ D-glyceraldehyde 3-phosphate + beta-D-fructofuranose 6-phosphate(2-)  (intracellular)
   Genes: SIH_RS09345 [SiH_1776] or SIH_RS09350 [SiH_1778]
   KEGG R01067, R01830

8. 2-dehydro-3-deoxy-D-gluconate-6-phosphate D-glyceraldehyde-3-phosphate-lyase (MNXR1488_i), EC 4.1.2.-, 4.1.2.14
   pyruvate + D-glyceraldehyde 3-phosphate ⇌ 2-dehydro-3-deoxy-6-phosphonato-D-gluconate(3-)  (intracellular)
   Genes: SIH_RS11050 [SiH_2108]
   KEGG R05605

9. ATP:2-dehydro-3-deoxy-D-gluconate 6-phosphotransferase (MNXR1485_i), EC 2.7.1.45
   H(+) + 2-dehydro-3-deoxy-6-phosphonato-D-gluconate(3-) + ADP ⇌ ATP + 2-dehydro-3-deoxy-D-gluconate  (intracellular)
   Genes: kdgK [SiH_2109]
   KEGG R01541

10. D-gluconate hydro-lyase (2-dehydro-3-deoxy-D-gluconate-forming) (MNXR7637_i), EC 4.2.1.39
   H2O + 2-dehydro-3-deoxy-D-gluconate ⇌ D-gluconate  (intracellular)
   Genes: SIH_RS11045 [SiH_2107]
   KEGG R01538

11. R08570 (MNXR13035_i), EC 4.1.2.-, 4.1.2.14, 4.1.2.21
   pyruvate + D-glyceraldehyde ⇌ 2-dehydro-3-deoxy-D-gluconate  (intracellular)
   Genes: SIH_RS11050 [SiH_2108]
   KEGG R08570

12. D-Fructose-1,6-bisphosphate 1-phosphohydrolase (MNXR39683_i), EC 3.1.3.11
   H2O + D-fructofuranose 1,6-bisphosphate(4-) ⇌ beta-D-fructofuranose 6-phosphate(2-) + phosphate  (intracellular)
   Genes: fbp [SiH_1791]
   KEGG R00762, R04780

13. alpha-D-Glucose 6-phosphate ketol-isomerase (MNXR35757_i), EC 5.3.1.9
   beta-D-fructofuranose 6-phosphate(2-) ⇌ alpha-D-glucose 6-phosphate(2-)  (intracellular)
   Genes: SIH_RS00450 [SiH_0093]
   KEGG R02740

14. alpha-D-Glucose 6-phosphate ketol-isomerase (MNXR6501_i), EC 5.1.3.15, 5.3.1.9
   alpha-D-glucose 6-phosphate(2-) ⇌ beta-D-glucose 6-phosphate(2-)  (intracellular)
   Genes: SIH_RS00450 [SiH_0093]
   KEGG R02739

15. D-arabino-hex-3-ulose-6-phosphate isomerase (MNXR36673_i), EC 5.3.1.27
   beta-D-fructofuranose 6-phosphate(2-) ⇌ D-arabino-hex-3-ulose 6-phosphate(2-)  (intracellular)
   Genes: hxlB [SiH_1931]
   KEGG R05339, R09780

16. D-arabino-hex-3-ulose-6-phosphate formaldehyde-lyase (D-ribulose-5-phosphate-forming) (MNXR5933_i), EC 4.1.2.-, 4.1.2.43
   D-ribulose 5-phosphate(2-) + formaldehyde ⇌ D-arabino-hex-3-ulose 6-phosphate(2-)  (intracellular)
   Genes: SIH_RS09870 [SiH_1876]
   KEGG R05338

17. ATP:D-fructose-6-phosphate 1-phosphotransferase (MNXR39694_i), EC 2.7.1.11
   H(+) + D-fructofuranose 1,6-bisphosphate(4-) + ADP ⇌ ATP + beta-D-fructofuranose 6-phosphate(2-)  (intracellular)
   Genes: fbp [SiH_1791]
   KEGG R00756, R04779

18. ADP:D-fructose-6-phosphate 1-phosphotransferase (MNXR39702_i), EC 2.7.1.146
   H(+) + AMP + D-fructofuranose 1,6-bisphosphate(4-) ⇌ ADP + beta-D-fructofuranose 6-phosphate(2-)  (intracellular)
   Genes: fbp [SiH_1791]
   KEGG R05805, R09084

19. R02750 (MNXR34453_i), EC 2.7.1.15
   H(+) + 2-deoxy-D-ribofuranose 5-phosphate(2-) + ADP ⇌ ATP + Deoxyribose  (intracellular)
   Genes: SIH_RS01190 [SiH_0244] or rbsK [SiH_2059]
   KEGG R02750

Genes: fbp, SIH_RS10930, SIH_RS00450, SIH_RS01190, rbsK, prs, SIH_RS09345, SIH_RS09350, rpiA, kdgK, SIH_RS11045, glmM, SIH_RS11050, SIH_RS09870, hxlB